Quorum sensing - Mannheimia haemolytica D174
KEGG pathway mhao02024
Organism: Mannheimia haemolytica D174 (Prokaryotes > Bacteria > other Gammaproteobacteria > Mannheimia)
Genes are placed on KEGG's reference pathway by orthology. The organism may not use every step.
Class: Cellular Processes > Cellular community - prokaryotes

[Interactions and regulation (reference wiring, genes placed by orthology)]
J451_05380 [luxS] is linked to R-THMF (relation type not given).

[Genes]
J451_05380: S-ribosylhomocysteinase [K07173; EC 4.4.1.21]
J451_06550: RNA-binding protein Hfq [K03666]
J451_11395: anthranilate synthase subunit I [K01657; EC 4.1.3.27]
J451_11390: anthranilate synthase subunit II [K01658; EC 4.1.3.27]
J451_02140: phospho-2-dehydro-3-deoxyheptonate aldolase [K01626; EC 2.5.1.54]
J451_04700: phospho-2-dehydro-3-deoxyheptonate aldolase [K01626; EC 2.5.1.54]
J451_01925: amino acid ABC transporter [K01999]
J451_04655: long-chain fatty acid--CoA ligase [K01897; EC 6.2.1.3]
J451_12420: long-chain fatty acid--CoA ligase [K01897; EC 6.2.1.3]
J451_09705: transcriptional regulator [K10914]
J451_12250: riboflavin biosynthesis protein RibD [K11752; EC 3.5.4.26, 1.1.1.193]
J451_06670: membrane protein [K09936]
J451_10715: ABC transporter substrate-binding protein [K15580]
oppB (J451_05055): peptide ABC transporter permease [K15581]
J451_05060: peptide ABC transporter permease [K15582]
J451_05065: peptide ABC transporter ATPase [K10823, K15583]
oppD (J451_12655): peptide ABC transporter ATP-binding protein [K15583]
J451_12660: peptide ABC transporter ATP-binding protein [K10823]
J451_04045: peptide ABC transporter substrate-binding protein [K02035]
J451_10405: ABC transporter substrate-binding protein [K02035]
J451_10400: ABC transporter permease [K02033]
J451_12490: ABC transporter permease [K02033]
J451_10395: ABC transporter permease [K02034]
J451_12485: ABC transporter [K02031]
J451_10390: ABC transporter ATP-binding protein [K02031]
J451_12480: ABC transporter [K02032]
J451_07245: membrane protein insertase [K03217]
J451_07180: preprotein translocase subunit SecE [K03073]
J451_13470: preprotein translocase subunit SecG [K03075]
secY (J451_09205): preprotein translocase subunit SecY [K03076]
J451_11795: preprotein translocase subunit YajC [K03210]
J451_03670: preprotein translocase subunit SecA [K03070; EC 7.4.2.8]
J451_04995: cell division protein FtsY [K03110]
J451_06135: preprotein translocase subunit SecB [K03071]
J451_08660: signal recognition particle protein Srp54 [K03106; EC 3.6.5.4]
J451_12495: peptide ABC transporter substrate-binding protein
